A KEGG organism pathway
Organism: Streptococcus parasuis (Prokaryotes > Bacteria > Bacilli > Streptococcus)
Derived from the reference map by orthology, which does not show that the pathway is active here.

Reaction sequence 1:
Step 1: Pyruvate => (S)-2-Acetolactate. (S)-2-Acetolactate + CO2 <=> 2 Pyruvate (R00226, EC 2.2.1.6). Catalysed by acetolactate synthase I/II/III large subunit: KQ224_08745; acetolactate synthase I/III small subunit: ilvN (KQ224_08750).
Step 2: (S)-2-Acetolactate <=> 3-Hydroxy-3-methyl-2-oxobutanoic acid (R05071, EC 1.1.1.86). Catalysed by ketol-acid reductoisomerase: ilvC (KQ224_08755).
Step 3: 3-Hydroxy-3-methyl-2-oxobutanoic acid => (R)-2,3-Dihydroxy-3-methylbutanoate. (R)-2,3-Dihydroxy-3-methylbutanoate + NADP+ <=> 3-Hydroxy-3-methyl-2-oxobutanoic acid + NADPH + H+ (R04440, EC 1.1.1.86). Catalysed by ketol-acid reductoisomerase: ilvC.
* Alternative to steps 2-3: (S)-2-Acetolactate => (R)-2,3-Dihydroxy-3-methylbutanoate. (R)-2,3-Dihydroxy-3-methylbutanoate + NADP+ <=> (S)-2-Acetolactate + NADPH + H+ (R04439, EC 1.1.1.86). Catalysed by ketol-acid reductoisomerase: ilvC.
Step 4: (R)-2,3-Dihydroxy-3-methylbutanoate => 3-Methyl-2-oxobutanoic acid. (R)-2,3-Dihydroxy-3-methylbutanoate <=> 3-Methyl-2-oxobutanoic acid + H2O (R04441, EC 4.2.1.9). Catalysed by dihydroxy-acid dehydratase: ilvD (KQ224_04690), ilvD (KQ224_08725).
Step 5: 3-Methyl-2-oxobutanoic acid <=> L-Valine. L-Valine + 2-Oxoglutarate <=> 3-Methyl-2-oxobutanoic acid + L-Glutamate (R01214, EC 2.6.1.42). Catalysed by branched-chain amino acid aminotransferase: KQ224_01075.
Step 6: New starting compound: 2-Oxobutanoate => (S)-2-Aceto-2-hydroxybutanoate. Pyruvate + 2-Oxobutanoate <=> (S)-2-Aceto-2-hydroxybutanoate + CO2 (R08648, EC 2.2.1.6). Catalysed by acetolactate synthase I/II/III large subunit: KQ224_08745; acetolactate synthase I/III small subunit: ilvN.
Step 7: (S)-2-Aceto-2-hydroxybutanoate <=> (R)-3-Hydroxy-3-methyl-2-oxopentanoate (R05069, EC 1.1.1.86). Catalysed by ketol-acid reductoisomerase: ilvC.
Step 8: (R)-3-Hydroxy-3-methyl-2-oxopentanoate => (R)-2,3-Dihydroxy-3-methylpentanoate. (R)-2,3-Dihydroxy-3-methylpentanoate + NADP+ <=> (R)-3-Hydroxy-3-methyl-2-oxopentanoate + NADPH + H+ (R05068, EC 1.1.1.86). Catalysed by ketol-acid reductoisomerase: ilvC.
Step 9: (R)-2,3-Dihydroxy-3-methylpentanoate => (S)-3-Methyl-2-oxopentanoic acid. (R)-2,3-Dihydroxy-3-methylpentanoate <=> (S)-3-Methyl-2-oxopentanoic acid + H2O (R05070, EC 4.2.1.9). Catalysed by dihydroxy-acid dehydratase: ilvD.
Step 10: (S)-3-Methyl-2-oxopentanoic acid <=> L-Isoleucine. L-Isoleucine + 2-Oxoglutarate <=> (S)-3-Methyl-2-oxopentanoic acid + L-Glutamate (R02199, EC 2.6.1.42). Catalysed by branched-chain amino acid aminotransferase: KQ224_01075.

Reaction sequence 2 (genes listed for only part of it):
Step 1: L-Aspartate => 4-Phospho-L-aspartate. ATP + L-Aspartate <=> ADP + 4-Phospho-L-aspartate (R00480, EC 2.7.2.4). Catalysed by aspartate kinase: KQ224_04335.
Step 2: 4-Phospho-L-aspartate => L-Aspartate 4-semialdehyde. L-Aspartate 4-semialdehyde + Orthophosphate + NADP+ <=> 4-Phospho-L-aspartate + NADPH + H+ (R02291, EC 1.2.1.11). Catalysed by aspartate-semialdehyde dehydrogenase: KQ224_01880.
Step 3: L-Aspartate 4-semialdehyde => L-Homoserine. L-Homoserine + NAD+ <=> L-Aspartate 4-semialdehyde + NADH + H+ (R01773, EC 1.1.1.3). Catalysed by homoserine dehydrogenase: KQ224_00770. Alternatively: L-Homoserine + NADP+ <=> L-Aspartate 4-semialdehyde + NADPH + H+ (R01775, EC 1.1.1.3). Catalysed by homoserine dehydrogenase: KQ224_00770.
Step 4: L-Homoserine => O-Succinyl-L-homoserine. Succinyl-CoA + L-Homoserine <=> CoA + O-Succinyl-L-homoserine (R01777, EC 2.3.1.46). Catalysed by homoserine O-succinyltransferase/O-acetyltransferase: metA (KQ224_01720).
Step 5: O-Succinyl-L-homoserine => L-Cystathionine. O-Succinyl-L-homoserine + L-Cysteine <=> L-Cystathionine + Succinate (R03260, EC 2.5.1.48). Catalysed by cystathionine gamma-synthase: KQ224_10240.
Step 6: From the product of step 3: L-Homoserine => O-Phospho-L-homoserine. ATP + L-Homoserine <=> ADP + O-Phospho-L-homoserine (R01771, EC 2.7.1.39). Catalysed by homoserine kinase: thrB (KQ224_00775).
Step 7: O-Phospho-L-homoserine => L-Cystathionine. Reaction R13363. No gene is listed for this step.
Step 8: L-Cystathionine => L-Homocysteine. L-Cystathionine + H2O <=> L-Homocysteine + Ammonia + Pyruvate (R01286, EC 4.4.1.13). Catalysed by cysteine-S-conjugate beta-lyase: KQ224_10245.
Step 9: L-Homocysteine => L-Methionine. 5-Methyltetrahydropteroyltri-L-glutamate + L-Homocysteine <=> Tetrahydropteroyltri-L-glutamate + L-Methionine (R04405, EC 2.1.1.14). Catalysed by 5-methyltetrahydropteroyltriglutamate--homocysteine methyltransferase: metE (KQ224_04210).

Reaction sequence 3:
Step 1: 5-Phospho-alpha-D-ribose 1-diphosphate => 1-(5-Phospho-D-ribosyl)-ATP. 1-(5-Phospho-D-ribosyl)-ATP + Diphosphate <=> ATP + 5-Phospho-alpha-D-ribose 1-diphosphate (R01071, EC 2.4.2.17). Catalysed by ATP phosphoribosyltransferase: KQ224_03085; ATP phosphoribosyltransferase regulatory subunit: KQ224_03090.
Step 2: 1-(5-Phospho-D-ribosyl)-ATP => Phosphoribosyl-AMP. 1-(5-Phospho-D-ribosyl)-ATP + H2O <=> Phosphoribosyl-AMP + Diphosphate (R04035, EC 3.6.1.31). Catalysed by phosphoribosyl-ATP pyrophosphohydrolase: hisE (KQ224_03045).
Step 3: Phosphoribosyl-AMP => 5-(5-Phospho-D-ribosylaminoformimino)-1-(5-phosphoribosyl)-imidazole-4-carboxamide. Phosphoribosyl-AMP + H2O <=> 5-(5-Phospho-D-ribosylaminoformimino)-1-(5-phosphoribosyl)-imidazole-4-carboxamide (R04037, EC 3.5.4.19). Catalysed by phosphoribosyl-AMP cyclohydrolase: hisI (KQ224_03050).
Step 4: 5-(5-Phospho-D-ribosylaminoformimino)-1-(5-phosphoribosyl)-imidazole-4-carboxamide <=> N-(5'-Phospho-D-1'-ribulosylformimino)-5-amino-1-(5''-phospho-D-ribosyl)-4-imidazolecarboxamide (R04640, EC 5.3.1.16). Catalysed by phosphoribosylformimino-5-aminoimidazole carboxamide ribotide isomerase: hisA (KQ224_03060).
Step 5: N-(5'-Phospho-D-1'-ribulosylformimino)-5-amino-1-(5''-phospho-D-ribosyl)-4-imidazolecarboxamide => D-erythro-1-(Imidazol-4-yl)glycerol 3-phosphate. N-(5'-Phospho-D-1'-ribulosylformimino)-5-amino-1-(5''-phospho-D-ribosyl)-4-imidazolecarboxamide + L-Glutamine <=> D-erythro-1-(Imidazol-4-yl)glycerol 3-phosphate + 1-(5'-Phosphoribosyl)-5-amino-4-imidazolecarboxamide + L-Glutamate (R04558, EC 4.3.2.10). Catalysed by imidazole glycerol-phosphate synthase subunit HisF: hisF (KQ224_03055); imidazole glycerol-phosphate synthase subunit HisH: hisH (KQ224_03065).
Step 6: D-erythro-1-(Imidazol-4-yl)glycerol 3-phosphate => 3-(Imidazol-4-yl)-2-oxopropyl phosphate. D-erythro-1-(Imidazol-4-yl)glycerol 3-phosphate <=> 3-(Imidazol-4-yl)-2-oxopropyl phosphate + H2O (R03457, EC 4.2.1.19). Catalysed by imidazoleglycerol-phosphate dehydratase: hisB (KQ224_03070).
Step 7: 3-(Imidazol-4-yl)-2-oxopropyl phosphate => L-Histidinol phosphate. L-Histidinol phosphate + 2-Oxoglutarate <=> 3-(Imidazol-4-yl)-2-oxopropyl phosphate + L-Glutamate (R03243, EC 2.6.1.9). Catalysed by histidinol-phosphate aminotransferase: KQ224_00830, hisC (KQ224_03095).
Step 8: L-Histidinol phosphate => L-Histidinol. L-Histidinol phosphate + H2O <=> L-Histidinol + Orthophosphate (R03013, EC 3.1.3.15). Catalysed by histidinol-phosphatase (PHP family): KQ224_03100.
Step 9: L-Histidinol => L-Histidinal. L-Histidinol + NAD+ <=> L-Histidinal + NADH + H+ (R03012, EC 1.1.1.23). Catalysed by histidinol dehydrogenase: hisD (KQ224_03080).
Step 10: L-Histidinal => L-Histidine. L-Histidinal + H2O + NAD+ <=> L-Histidine + NADH + H+ (R01163, EC 1.1.1.23). Catalysed by histidinol dehydrogenase: hisD.

Reaction sequence 4:
Step 1: Chorismate => Anthranilate. Chorismate + Ammonia <=> Anthranilate + Pyruvate + H2O (R00985, EC 4.1.3.27). Catalysed by anthranilate synthase component I: trpE (KQ224_04485); anthranilate synthase component II: KQ224_04480. Alternatively: Chorismate + L-Glutamine <=> Anthranilate + Pyruvate + L-Glutamate (R00986, EC 4.1.3.27). Catalysed by anthranilate synthase component I: trpE; anthranilate synthase component II: KQ224_04480.
Step 2: Anthranilate => N-(5-Phospho-D-ribosyl)anthranilate. N-(5-Phospho-D-ribosyl)anthranilate + Diphosphate <=> Anthranilate + 5-Phospho-alpha-D-ribose 1-diphosphate (R01073, EC 2.4.2.18). Catalysed by anthranilate phosphoribosyltransferase: trpD (KQ224_04475).
Step 3: N-(5-Phospho-D-ribosyl)anthranilate <=> 1-(2-Carboxyphenylamino)-1-deoxy-D-ribulose 5-phosphate (R03509, EC 5.3.1.24). Catalysed by phosphoribosylanthranilate isomerase: KQ224_04465.
Step 4: 1-(2-Carboxyphenylamino)-1-deoxy-D-ribulose 5-phosphate => Indoleglycerol phosphate. 1-(2-Carboxyphenylamino)-1-deoxy-D-ribulose 5-phosphate <=> Indoleglycerol phosphate + CO2 + H2O (R03508, EC 4.1.1.48). Catalysed by indole-3-glycerol phosphate synthase: trpC (KQ224_04470).
Step 5: Indoleglycerol phosphate => L-Tryptophan. L-Serine + Indoleglycerol phosphate <=> L-Tryptophan + D-Glyceraldehyde 3-phosphate + H2O (R02722, EC 4.2.1.20). Catalysed by tryptophan synthase alpha chain: trpA (KQ224_04455); tryptophan synthase beta chain: trpB (KQ224_04460).

Reaction sequence 5:
Step 1: Glycerone phosphate <=> D-Glyceraldehyde 3-phosphate. D-Glyceraldehyde 3-phosphate <=> Glycerone phosphate (R01015, EC 5.3.1.1). Catalysed by triosephosphate isomerase (TIM): tpiA (KQ224_03505).
Step 2: D-Glyceraldehyde 3-phosphate <=> 3-Phospho-D-glyceroyl phosphate. D-Glyceraldehyde 3-phosphate + Orthophosphate + NAD+ <=> 3-Phospho-D-glyceroyl phosphate + NADH + H+ (R01061, EC 1.2.1.12). Catalysed by glyceraldehyde 3-phosphate dehydrogenase (phosphorylating): gap (KQ224_07725), gap (KQ224_07850).
Step 3: 3-Phospho-D-glyceroyl phosphate <=> 3-Phospho-D-glycerate. ATP + 3-Phospho-D-glycerate <=> ADP + 3-Phospho-D-glyceroyl phosphate (R01512, EC 2.7.2.3). Catalysed by phosphoglycerate kinase: KQ224_07740.
Step 4: 3-Phospho-D-glycerate <=> 2-Phospho-D-glycerate. 2-Phospho-D-glycerate <=> 3-Phospho-D-glycerate (R01518, EC 5.4.2.11). Catalysed by 2,3-bisphosphoglycerate-dependent phosphoglycerate mutase: KQ224_06890, KQ224_09310.
Step 5: 2-Phospho-D-glycerate <=> Phosphoenolpyruvate. 2-Phospho-D-glycerate <=> Phosphoenolpyruvate + H2O (R00658, EC 4.2.1.11). Catalysed by enolase 1/2/3: eno (KQ224_10340).
Step 6: Phosphoenolpyruvate => Pyruvate. ATP + Pyruvate <=> ADP + Phosphoenolpyruvate (R00200, EC 2.7.1.40). Catalysed by pyruvate kinase: pyk (KQ224_02735).

Reaction sequence 6:
Step 1: L-Glutamate => N-Acetyl-L-glutamate. Acetyl-CoA + L-Glutamate <=> CoA + N-Acetyl-L-glutamate (R00259, EC 2.3.1.1). Catalysed by glutamate N-acetyltransferase / amino-acid N-acetyltransferase: argJ (KQ224_10485).
Step 2: N-Acetyl-L-glutamate => N-Acetyl-L-glutamate 5-phosphate. ATP + N-Acetyl-L-glutamate <=> ADP + N-Acetyl-L-glutamate 5-phosphate (R02649, EC 2.7.2.8). Catalysed by acetylglutamate kinase: argB (KQ224_10490).
Step 3: N-Acetyl-L-glutamate 5-phosphate => N-Acetyl-L-glutamate 5-semialdehyde. N-Acetyl-L-glutamate 5-semialdehyde + Orthophosphate + NADP+ <=> N-Acetyl-L-glutamate 5-phosphate + NADPH + H+ (R03443, EC 1.2.1.38). Catalysed by N-acetyl-gamma-glutamyl-phosphate reductase: argC (KQ224_10480).
Step 4: N-Acetyl-L-glutamate 5-semialdehyde => N-Acetylornithine. N-Acetylornithine + 2-Oxoglutarate <=> N-Acetyl-L-glutamate 5-semialdehyde + L-Glutamate (R02283, EC 2.6.1.11). Catalysed by acetylornithine/N-succinyldiaminopimelate aminotransferase: KQ224_10495.
Step 5: N-Acetylornithine => L-Ornithine. N-Acetylornithine + L-Glutamate <=> L-Ornithine + N-Acetyl-L-glutamate (R02282, EC 2.3.1.35). Catalysed by glutamate N-acetyltransferase / amino-acid N-acetyltransferase: argJ.

Reaction sequence 7:
Step 1: 3-Phospho-D-glycerate <=> 3-Phosphonooxypyruvate. 3-Phospho-D-glycerate + NAD+ <=> 3-Phosphonooxypyruvate + NADH + H+ (R01513, EC 1.1.1.95). Catalysed by D-3-phosphoglycerate dehydrogenase / 2-oxoglutarate reductase: KQ224_10680.
Step 2: 3-Phosphonooxypyruvate <=> O-Phospho-L-serine. O-Phospho-L-serine + 2-Oxoglutarate <=> 3-Phosphonooxypyruvate + L-Glutamate (R04173, EC 2.6.1.52). Catalysed by phosphoserine aminotransferase: serC (KQ224_10670).
Step 3: O-Phospho-L-serine => L-Serine. O-Phospho-L-serine + H2O <=> L-Serine + Orthophosphate (R00582, EC 3.1.3.3). Catalysed by phosphoserine phosphatase: serB (KQ224_03075).

Reaction sequence 8:
Step 1: Oxaloacetate + Acetyl-CoA => Citrate. Citrate + CoA <=> Acetyl-CoA + H2O + Oxaloacetate (R00351, EC 2.3.3.5). Catalysed by 2-methylcitrate synthase: KQ224_10890.
Step 2: Citrate => Isocitrate. Citrate <=> cis-Aconitate + H2O (R01325, EC 4.2.1.3). Catalysed by aconitate hydratase A / 2-methylisocitrate dehydratase: acnA (KQ224_10885). Then: Isocitrate <=> cis-Aconitate + H2O (R01900, EC 4.2.1.3). Catalysed by aconitate hydratase A / 2-methylisocitrate dehydratase: acnA. Alternatively: Citrate <=> Isocitrate (R01324, EC 4.2.1.3). Catalysed by aconitate hydratase A / 2-methylisocitrate dehydratase: acnA.
Step 3: Isocitrate => 2-Oxoglutarate. Isocitrate + NADP+ <=> Oxalosuccinate + NADPH + H+ (R01899, EC 1.1.1.42). Catalysed by isocitrate dehydrogenase: icd (KQ224_10895). Then: Oxalosuccinate <=> 2-Oxoglutarate + CO2 (R00268, EC 1.1.1.42). Catalysed by isocitrate dehydrogenase: icd. Alternatively: Isocitrate + NADP+ <=> 2-Oxoglutarate + CO2 + NADPH + H+ (R00267, EC 1.1.1.42). Catalysed by isocitrate dehydrogenase: icd.

Reaction sequence 9:
Step 1: L-Glutamate => L-Glutamyl 5-phosphate. ATP + L-Glutamate <=> ADP + L-Glutamyl 5-phosphate (R00239, EC 2.7.2.11). Catalysed by glutamate 5-kinase: proB (KQ224_03425).
Step 2: L-Glutamyl 5-phosphate => L-Glutamate 5-semialdehyde. L-Glutamate 5-semialdehyde + Orthophosphate + NADP+ <=> L-Glutamyl 5-phosphate + NADPH + H+ (R03313, EC 1.2.1.41). Catalysed by glutamate-5-semialdehyde dehydrogenase: KQ224_03420.
Step 3: L-Glutamate 5-semialdehyde => (S)-1-Pyrroline-5-carboxylate. L-Glutamate 5-semialdehyde <=> (S)-1-Pyrroline-5-carboxylate + H2O (R03314). Non-enzymatic.
Step 4: (S)-1-Pyrroline-5-carboxylate => L-Proline. L-Proline + NADP+ <=> (S)-1-Pyrroline-5-carboxylate + NADPH + H+ (R01251, EC 1.5.1.2). Catalysed by pyrroline-5-carboxylate reductase: proC (KQ224_03415).

Reaction sequence 10:
Step 1: Carbamoyl phosphate + L-Ornithine => L-Citrulline. Carbamoyl phosphate + L-Ornithine <=> Orthophosphate + L-Citrulline (R01398, EC 2.1.3.3). Catalysed by ornithine carbamoyltransferase: argF (KQ224_10170).
Step 2: L-Citrulline + L-Aspartate => N-(L-Arginino)succinate. ATP + L-Citrulline + L-Aspartate <=> AMP + Diphosphate + N-(L-Arginino)succinate (R01954, EC 6.3.4.5). Catalysed by argininosuccinate synthase: KQ224_05905.
Step 3: N-(L-Arginino)succinate => L-Arginine + Fumarate. N-(L-Arginino)succinate <=> Fumarate + L-Arginine (R01086, EC 4.3.2.1). Catalysed by argininosuccinate lyase: argH (KQ224_05900).

Reaction sequence 11:
Step 1: L-Serine => O-Acetyl-L-serine. L-Serine + Acetyl-CoA <=> O-Acetyl-L-serine + CoA (R00586, EC 2.3.1.30). Catalysed by serine O-acetyltransferase: cysE (KQ224_05515).
Step 2: O-Acetyl-L-serine + Hydrogen sulfide => L-Cysteine. O-Acetyl-L-serine + Hydrogen sulfide <=> L-Cysteine + Acetate (R00897, EC 2.5.1.47). Catalysed by cysteine synthase: cysK (KQ224_05095).

Reaction sequence 12 (genes listed for only part of it):
Step 1: L-Aspartate => 4-Phospho-L-aspartate. Reaction R00480 (KQ224_04335), as in step 1 of reaction sequence 2.
Step 2: 4-Phospho-L-aspartate => L-Aspartate 4-semialdehyde. Reaction R02291 (KQ224_01880), as in step 2 of reaction sequence 2.
Step 3: L-Aspartate 4-semialdehyde => (2S,4S)-4-Hydroxy-2,3,4,5-tetrahydrodipicolinate. L-Aspartate 4-semialdehyde + Pyruvate <=> (2S,4S)-4-Hydroxy-2,3,4,5-tetrahydrodipicolinate + H2O (R10147, EC 4.3.3.7). Catalysed by 4-hydroxy-tetrahydrodipicolinate synthase: dapA (KQ224_01875).
Step 4: (2S,4S)-4-Hydroxy-2,3,4,5-tetrahydrodipicolinate => 2,3,4,5-Tetrahydrodipicolinate. 2,3,4,5-Tetrahydrodipicolinate + NAD+ + H2O <=> (2S,4S)-4-Hydroxy-2,3,4,5-tetrahydrodipicolinate + NADH + H+ (R04198, EC 1.17.1.8). Catalysed by 4-hydroxy-tetrahydrodipicolinate reductase: dapB (KQ224_00860). Alternatively: 2,3,4,5-Tetrahydrodipicolinate + NADP+ + H2O <=> (2S,4S)-4-Hydroxy-2,3,4,5-tetrahydrodipicolinate + NADPH + H+ (R04199, EC 1.17.1.8). Catalysed by 4-hydroxy-tetrahydrodipicolinate reductase: dapB.
Step 5: 2,3,4,5-Tetrahydrodipicolinate => N-Succinyl-2-L-amino-6-oxoheptanedioate. Succinyl-CoA + 2,3,4,5-Tetrahydrodipicolinate + H2O <=> CoA + N-Succinyl-2-L-amino-6-oxoheptanedioate (R04365, EC 2.3.1.117). Catalysed by 2,3,4,5-tetrahydropyridine-2,6-dicarboxylate N-succinyltransferase: dapD (KQ224_06060).
Step 6: N-Succinyl-2-L-amino-6-oxoheptanedioate => N-Succinyl-LL-2,6-diaminoheptanedioate. N-Succinyl-LL-2,6-diaminoheptanedioate + 2-Oxoglutarate <=> N-Succinyl-2-L-amino-6-oxoheptanedioate + L-Glutamate (R04475, EC 2.6.1.17). Catalysed by acetylornithine/N-succinyldiaminopimelate aminotransferase: KQ224_10495.
Step 7: N-Succinyl-LL-2,6-diaminoheptanedioate => LL-2,6-Diaminoheptanedioate. N-Succinyl-LL-2,6-diaminoheptanedioate + H2O <=> Succinate + LL-2,6-Diaminoheptanedioate (R02734, EC 3.5.1.18). Catalysed by succinyl-diaminopimelate desuccinylase: KQ224_04170.
Step 8: LL-2,6-Diaminoheptanedioate => meso-2,6-Diaminoheptanedioate. Reaction R02735. No gene is listed for this step.
Step 9: meso-2,6-Diaminoheptanedioate => L-Lysine. meso-2,6-Diaminoheptanedioate <=> L-Lysine + CO2 (R00451, EC 4.1.1.20). Catalysed by diaminopimelate decarboxylase: KQ224_03895.

Reaction sequence 13 (genes listed for only part of it):
Step 1: L-Aspartate => 4-Phospho-L-aspartate. Reaction R00480 (KQ224_04335), as in step 1 of reaction sequence 2.
Step 2: 4-Phospho-L-aspartate => L-Aspartate 4-semialdehyde. Reaction R02291 (KQ224_01880), as in step 2 of reaction sequence 2.
Step 3: L-Aspartate 4-semialdehyde => (2S,4S)-4-Hydroxy-2,3,4,5-tetrahydrodipicolinate. Reaction R10147 (dapA), as in step 3 of reaction sequence 12.
Step 4: (2S,4S)-4-Hydroxy-2,3,4,5-tetrahydrodipicolinate => 2,3,4,5-Tetrahydrodipicolinate. Reaction R04198 (dapB), as in step 4 of reaction sequence 12. Alternatively: Reaction R04199 (dapB), as in step 4 of reaction sequence 12.
Step 5: 2,3,4,5-Tetrahydrodipicolinate => N-Acetyl-L-2-amino-6-oxopimelate. Reaction R04364. No gene is listed for this step.
Step 6: N-Acetyl-L-2-amino-6-oxopimelate => N6-Acetyl-LL-2,6-diaminoheptanedioate. N6-Acetyl-LL-2,6-diaminoheptanedioate + 2-Oxoglutarate <=> N-Acetyl-L-2-amino-6-oxopimelate + L-Glutamate (R04467, EC 2.6.1.-). Catalysed by aminotransferase: KQ224_06575.
Step 7: N6-Acetyl-LL-2,6-diaminoheptanedioate => LL-2,6-Diaminoheptanedioate. N6-Acetyl-LL-2,6-diaminoheptanedioate + H2O <=> Acetate + LL-2,6-Diaminoheptanedioate (R02733, EC 3.5.1.47). Catalysed by N-acetyldiaminopimelate deacetylase: KQ224_06055.
Step 8: LL-2,6-Diaminoheptanedioate => meso-2,6-Diaminoheptanedioate. Reaction R02735. No gene is listed for this step.
Step 9: meso-2,6-Diaminoheptanedioate => L-Lysine. Reaction R00451 (KQ224_03895), as in step 9 of reaction sequence 12.

Reaction sequence 14 (genes listed for only part of it):
Step 1: Phosphoenolpyruvate + D-Erythrose 4-phosphate => 2-Dehydro-3-deoxy-D-arabino-heptonate 7-phosphate. Phosphoenolpyruvate + D-Erythrose 4-phosphate + H2O <=> 2-Dehydro-3-deoxy-D-arabino-heptonate 7-phosphate + Orthophosphate (R01826, EC 2.5.1.54). Catalysed by 3-deoxy-7-phosphoheptulonate synthase: KQ224_02465, KQ224_02470.
Step 2: 2-Dehydro-3-deoxy-D-arabino-heptonate 7-phosphate => 3-Dehydroquinate. 2-Dehydro-3-deoxy-D-arabino-heptonate 7-phosphate <=> 3-Dehydroquinate + Orthophosphate (R03083, EC 4.2.3.4). Catalysed by 3-dehydroquinate synthase: aroB (KQ224_02480).
Step 3: 3-Dehydroquinate => 3-Dehydroshikimate. 3-Dehydroquinate <=> 3-Dehydroshikimate + H2O (R03084, EC 4.2.1.10). Catalysed by 3-dehydroquinate dehydratase I: aroD (KQ224_02520).
Step 4: 3-Dehydroshikimate => Shikimate. Reaction R02413. No gene is listed for this step.
Step 5: Shikimate => Shikimate 3-phosphate. ATP + Shikimate <=> ADP + Shikimate 3-phosphate (R02412, EC 2.7.1.71). Catalysed by shikimate kinase: KQ224_02455.
Step 6: Shikimate 3-phosphate => 5-O-(1-Carboxyvinyl)-3-phosphoshikimate. Phosphoenolpyruvate + Shikimate 3-phosphate <=> Orthophosphate + 5-O-(1-Carboxyvinyl)-3-phosphoshikimate (R03460, EC 2.5.1.19). Catalysed by 3-phosphoshikimate 1-carboxyvinyltransferase: aroA (KQ224_02460).
Step 7: 5-O-(1-Carboxyvinyl)-3-phosphoshikimate => Chorismate. 5-O-(1-Carboxyvinyl)-3-phosphoshikimate <=> Chorismate + Orthophosphate (R01714, EC 4.2.3.5). Catalysed by chorismate synthase: aroC (KQ224_02515).

Reaction sequence 15 (genes listed for only part of it):
Step 1: D-Fructose 6-phosphate + D-Glyceraldehyde 3-phosphate <=> D-Erythrose 4-phosphate + D-Xylulose 5-phosphate (R01067, EC 2.2.1.1). Catalysed by transketolase: tkt (KQ224_06095).
Step 2: D-Erythrose 4-phosphate + D-Fructose 6-phosphate <=> Sedoheptulose 7-phosphate + D-Glyceraldehyde 3-phosphate. Reaction R08575. No gene is listed for this step.
Step 3: Sedoheptulose 7-phosphate + D-Glyceraldehyde 3-phosphate <=> D-Ribose 5-phosphate + D-Xylulose 5-phosphate (R01641, EC 2.2.1.1). Catalysed by transketolase: tkt.
Step 4: D-Xylulose 5-phosphate <=> D-Ribulose 5-phosphate. D-Ribulose 5-phosphate <=> D-Xylulose 5-phosphate (R01529, EC 5.1.3.1). Catalysed by ribulose-phosphate 3-epimerase: rpe (KQ224_05815).
Step 5: D-Ribulose 5-phosphate <=> D-Ribose 5-phosphate. D-Ribose 5-phosphate <=> D-Ribulose 5-phosphate (R01056, EC 5.3.1.6). Catalysed by ribose 5-phosphate isomerase A: rpiA (KQ224_02900).

Reaction sequence 16:
Step 1: Chorismate <=> Prephenate (R01715, EC 5.4.99.5). Catalysed by chorismate mutase: KQ224_03150.
Step 2: Prephenate => Phenylpyruvate. Prephenate <=> Phenylpyruvate + H2O + CO2 (R01373, EC 4.2.1.51). Catalysed by prephenate dehydratase: pheA (KQ224_02450).
Step 3: Phenylpyruvate => L-Phenylalanine. L-Phenylalanine + 2-Oxoglutarate <=> Phenylpyruvate + L-Glutamate (R00694, EC 2.6.1.9). Catalysed by histidinol-phosphate aminotransferase: KQ224_00830, hisC.

Reaction sequence 17:
Step 1: Chorismate => Prephenate. Reaction R01715 (KQ224_03150), as in step 1 of reaction sequence 16.
Step 2: Prephenate => 3-(4-Hydroxyphenyl)pyruvate. Prephenate + NAD+ <=> 3-(4-Hydroxyphenyl)pyruvate + CO2 + NADH + H+ (R01728, EC 1.3.1.12). Catalysed by prephenate dehydrogenase: KQ224_02510.
Step 3: 3-(4-Hydroxyphenyl)pyruvate => L-Tyrosine. L-Tyrosine + 2-Oxoglutarate <=> 3-(4-Hydroxyphenyl)pyruvate + L-Glutamate (R00734, EC 2.6.1.9). Catalysed by histidinol-phosphate aminotransferase: KQ224_00830, hisC.

Reaction sequence 18 (genes listed for only part of it):
Step 1: Pyruvate => (R)-2-Methylmalate. Reaction R07399. No gene is listed for this step.
Step 2: (R)-2-Methylmalate => 2-Methylmaleate. (R)-2-Methylmalate <=> 2-Methylmaleate + H2O (R03896, EC 4.2.1.35). Catalysed by 3-isopropylmalate/(R)-2-methylmalate dehydratase large subunit: leuC (KQ224_05610); 3-isopropylmalate/(R)-2-methylmalate dehydratase small subunit: leuD (KQ224_05605).
Step 3: 2-Methylmaleate => D-erythro-3-Methylmalate. 2-Methylmaleate + H2O <=> D-erythro-3-Methylmalate (R03898, EC 4.2.1.35). Catalysed by 3-isopropylmalate/(R)-2-methylmalate dehydratase large subunit: leuC; 3-isopropylmalate/(R)-2-methylmalate dehydratase small subunit: leuD.
Step 4: D-erythro-3-Methylmalate => 2-Oxobutanoate. 2-Oxobutanoate + CO2 + NADH + H+ <=> D-erythro-3-Methylmalate + NAD+ (R00994, EC 1.1.1.85). Catalysed by 3-isopropylmalate dehydrogenase: leuB (KQ224_05615).

Reaction sequence 19 (genes listed for only part of it):
Step 1: L-Methionine => S-Adenosyl-L-methionine. Orthophosphate + Diphosphate + S-Adenosyl-L-methionine <=> ATP + L-Methionine + H2O (R00177, EC 2.5.1.6). Catalysed by S-adenosylmethionine synthetase: metK (KQ224_09385).
Step 2: S-Adenosyl-L-methionine => S-Adenosyl-L-homocysteine. Reaction R10404. No gene is listed for this step.
Step 3: S-Adenosyl-L-homocysteine => S-Ribosyl-L-homocysteine. S-Adenosyl-L-homocysteine + H2O <=> S-Ribosyl-L-homocysteine + Adenine (R00194, EC 3.2.2.9). Catalysed by adenosylhomocysteine nucleosidase: KQ224_09580.
Step 4: S-Ribosyl-L-homocysteine => L-Homocysteine. S-Ribosyl-L-homocysteine <=> (S)-4,5-Dihydroxypentane-2,3-dione + L-Homocysteine (R01291, EC 4.4.1.21). Catalysed by S-ribosylhomocysteine lyase: KQ224_05165.
Step 5: L-Homocysteine => L-Cystathionine. Reaction R10305. No gene is listed for this step.
Step 6: L-Cystathionine => L-Cysteine. Reaction R01001. No gene is listed for this step.

Reaction sequence 20 (genes listed for only part of it):
Step 1: D-Ribulose 5-phosphate + Formaldehyde <=> D-arabino-Hex-3-ulose 6-phosphate. Reaction R05338. No gene is listed for this step.
Step 2: D-arabino-Hex-3-ulose 6-phosphate <=> D-Fructose 6-phosphate. Reaction R05339. No gene is listed for this step.
Step 3: D-Fructose 6-phosphate <=> D-Fructose 1,6-bisphosphate. ATP + D-Fructose 6-phosphate <=> ADP + D-Fructose 1,6-bisphosphate (R00756, EC 2.7.1.11). Catalysed by 6-phosphofructokinase 1: pfkA (KQ224_02740).
Step 4: D-Fructose 1,6-bisphosphate <=> D-Glyceraldehyde 3-phosphate. D-Fructose 1,6-bisphosphate <=> Glycerone phosphate + D-Glyceraldehyde 3-phosphate (R01068, EC 4.1.2.13). Catalysed by fructose-bisphosphate aldolase, class II: KQ224_04680.

Further reactions:
* L-Threonine => 2-Oxobutanoate. L-Threonine <=> 2-Oxobutanoate + Ammonia (R00996, EC 4.3.1.19). Catalysed by threonine dehydratase: ilvA (KQ224_08760).
* O-Phospho-L-homoserine => L-Threonine. O-Phospho-L-homoserine + H2O <=> L-Threonine + Orthophosphate (R01466, EC 4.2.3.1). Catalysed by threonine synthase: thrC (KQ224_08855).
* L-Arogenate => L-Phenylalanine. L-Arogenate <=> L-Phenylalanine + H2O + CO2 (R00691, EC 4.2.1.51). Catalysed by prephenate dehydratase: pheA.
* D-Ribose 5-phosphate => 5-Phospho-alpha-D-ribose 1-diphosphate. ATP + D-Ribose 5-phosphate <=> AMP + 5-Phospho-alpha-D-ribose 1-diphosphate (R01049, EC 2.7.6.1). Catalysed by ribose-phosphate pyrophosphokinase: KQ224_01485, KQ224_06580.
* 3-Methyl-2-oxobutanoic acid => alpha-Isopropylmalate. alpha-Isopropylmalate + CoA <=> Acetyl-CoA + 3-Methyl-2-oxobutanoic acid + H2O (R01213, EC 2.3.3.13). Catalysed by 2-isopropylmalate synthase: KQ224_05620.
* alpha-Isopropylmalate => (2R,3S)-3-Isopropylmalate. (2R,3S)-3-Isopropylmalate <=> alpha-Isopropylmalate (R10170, EC 4.2.1.33). Catalysed by 3-isopropylmalate/(R)-2-methylmalate dehydratase large subunit: leuC; 3-isopropylmalate/(R)-2-methylmalate dehydratase small subunit: leuD.
* (2R,3S)-3-Isopropylmalate => 4-Methyl-2-oxopentanoate. (2R,3S)-3-Isopropylmalate + NAD+ <=> 4-Methyl-2-oxopentanoate + CO2 + NADH + H+ (R10052, EC 1.1.1.85). Catalysed by 3-isopropylmalate dehydrogenase: leuB.
* L-Aspartate => L-Asparagine. ATP + L-Aspartate + Ammonia <=> AMP + Diphosphate + L-Asparagine (R00483, EC 6.3.1.1). Catalysed by aspartate--ammonia ligase: asnA (KQ224_09075).
* L-Glutamate => L-Glutamine. ATP + L-Glutamate + Ammonia <=> ADP + Orthophosphate + L-Glutamine (R00253, EC 6.3.1.2). Catalysed by glutamine synthetase: glnA (KQ224_07755).
* L-Threonine <=> Glycine. L-Threonine <=> Glycine + Acetaldehyde (R00751, EC 4.1.2.48). Catalysed by threonine aldolase: KQ224_01105.
* Glycine <=> L-Serine. 5,10-Methylenetetrahydrofolate + Glycine + H2O <=> Tetrahydrofolate + L-Serine (R00945, EC 2.1.2.1). Catalysed by glycine hydroxymethyltransferase: KQ224_00960.
* L-Serine => Pyruvate. L-Serine <=> Pyruvate + Ammonia (R00220, EC 4.3.1.17, 4.3.1.19). Catalysed by L-serine dehydratase: sdaAA (KQ224_06895), sdaAB (KQ224_06900); threonine dehydratase: ilvA.
* 2-Oxoglutarate <=> L-Glutamate. L-Alanine + 2-Oxoglutarate <=> Pyruvate + L-Glutamate (R00258, EC 2.6.1.2). Catalysed by alanine-synthesizing transaminase: KQ224_05425.
* (S)-1-Pyrroline-5-carboxylate => L-Proline. L-Proline + NAD+ <=> (S)-1-Pyrroline-5-carboxylate + NADH + H+ (R01248, EC 1.5.1.2). Catalysed by pyrroline-5-carboxylate reductase: proC.
* O-Phospho-L-serine => L-Cysteine. O-Phospho-L-serine + Hydrogen sulfide <=> L-Cysteine + Orthophosphate (R07274, EC 2.5.1.47). Catalysed by cysteine synthase: cysK.
* L-Histidinol => L-Histidine. L-Histidinol + 2 NAD+ + H2O <=> L-Histidine + 2 NADH + 2 H+ (R01158, EC 1.1.1.23). Catalysed by histidinol dehydrogenase: hisD.
* L-Leucine <=> 4-Methyl-2-oxopentanoate. L-Leucine + 2-Oxoglutarate <=> 4-Methyl-2-oxopentanoate + L-Glutamate (R01090, EC 2.6.1.42). Catalysed by branched-chain amino acid aminotransferase: KQ224_01075.

This pathway is Biosynthesis of amino acids - Streptococcus parasuis.
KEGG pathway spab01230
Class: Pathway map

This map presents a modular architecture of the biosynthesis pathways of twenty amino acids, which may be viewed as consisting of the core part and its extensions. The core part is the KEGG module for conversion of three-carbon compounds from glyceraldehyde-3P to pyruvate, together with the pathways around serine and glycine. This KEGG module is the most conserved one in the KEGG MODULE database and is found in almost all the completely sequenced genomes. The extensions are the pathways containing the reaction modules RM001, RM033, RM032, and RM002 for biosynthesis of branched-chain amino acids (left) and basic amino acids (bottom), and the pathways for biosynthesis of histidine and aromatic amino acids (top right). It is interesting to note that the so-called essential amino acids that cannot be synthesized in human and other organisms generally appear in these extensions. Furthermore, the bottom extension of basic amino acids appears to be most divergent containing multiple pathways for lysine biosynthesis and multiple gene sets for arginine biosynthesis.

Modules complete in this genome:
* Valine/isoleucine biosynthesis, pyruvate => valine / 2-oxobutanoate => isoleucine (M00019)
* Serine biosynthesis, glycerate-3P => serine (M00020)
* Cysteine biosynthesis, serine => cysteine (M00021)
* Tryptophan biosynthesis, chorismate => tryptophan (M00023)
* Histidine biosynthesis, PRPP => histidine (M00026)
* Ornithine biosynthesis, glutamate => ornithine (M00028)
* Citrate cycle, first carbon oxidation, oxaloacetate => 2-oxoglutarate (M00010)
* Glycolysis, core module involving three-carbon compounds (M00002)
* PRPP biosynthesis, ribose-5P => PRPP (M00005)
* Proline biosynthesis, glutamate => proline (M00015)
* Methionine biosynthesis, aspartate => homoserine => methionine (M00017)
* Threonine biosynthesis, aspartate => homoserine => threonine (M00018)
* Isoleucine biosynthesis, threonine => 2-oxobutanoate => isoleucine (M00570)
* Leucine biosynthesis, 2-oxoisovalerate => 2-oxoisocaproate (M00432)
* Arginine biosynthesis, ornithine => arginine (M00844)
